MetaCyc:L-tryptophan biosynthesis in an organism or community that the file does not name
Subsystem of Model Exported from COBRA Toolbox (emilpaulitz/PCM), a genome-scale metabolic model of an organism or community that the file does not name. It holds 17 reactions and 13 genes.

1. Chorismate pyruvate-lyase (amino-accepting), EC 4.1.3.27
   Glutamine + Chorismate → Pyruvate + Glutamate + H+, proton + Anthranilate  (chloroplast)
   Genes: ATYo_0_2G28560 and At1g24807 and At3g55870 and At5g57890
   Note: GPR curated from Uniprot stating that this enzyme is aheterotetramer, and a phylogenetic tree from an MSA of allgenes from KEGG associated to this reaction to find out whichof the genes not manually curated in Uniprot is an isoform ofwhich manually curated subunit.

2. (1S,2R)-1-C-(indol-3-yl)glycerol 3-phosphate D-glyceraldehyde-3-phosphate-lyase (reversible), EC 4.2.1.20
   2 H+, proton + Glyceraldehyde 3-phosphate + Indole → Indoleglycerol phosphate  (chloroplast)
   Genes: ATYo_0_3G49710 and ATYo_0_4G34480

3. (1S,2R)-1-C-(indol-3-yl)glycerol 3-phosphate D-glyceraldehyde-3-phosphate-lyase, EC 4.2.1.20
   Indoleglycerol phosphate → 2 H+, proton + Glyceraldehyde 3-phosphate + Indole  (chloroplast)
   Genes: ATYo_0_3G49710 and ATYo_0_4G34480

4. (1S,2R)-1-C-(indol-3-yl)glycerol 3-phosphate D-glyceraldehyde-3-phosphate-lyase (reversible), EC 4.2.1.20
   2 H+, proton + Glyceraldehyde 3-phosphate + Indole → Indoleglycerol phosphate  (chloroplast)
   Genes: ATYo_0_3G49710 and ATYo_0_5G53600

5. (1S,2R)-1-C-(indol-3-yl)glycerol 3-phosphate D-glyceraldehyde-3-phosphate-lyase, EC 4.2.1.20
   Indoleglycerol phosphate → 2 H+, proton + Glyceraldehyde 3-phosphate + Indole  (chloroplast)
   Genes: ATYo_0_3G49710 and ATYo_0_5G53600

6. N-(5-Phospho-beta-D-ribosyl)anthranilate ketol-isomerase, EC 5.3.1.24
   3 H+, proton + N-(5-Phospho-D-ribosyl)anthranilate → 1-(2-Carboxyphenylamino)-1-deoxy-D-ribulose 5-phosphate  (chloroplast)
   Genes: ATYo_0_1G36490

7. 1-(2-Carboxyphenylamino)-1-deoxy-D-ribulose-5-phosphate carboxy-lyase(cyclizing), EC 4.1.1.48
   1-(2-Carboxyphenylamino)-1-deoxy-D-ribulose 5-phosphate → H2O, water + Indoleglycerol phosphate + CO2, carbon dioxide  (chloroplast)

8. N-(5-Phospho-beta-D-ribosyl)anthranilate ketol-isomerase, EC 5.3.1.24
   3 H+, proton + N-(5-Phospho-D-ribosyl)anthranilate → 1-(2-Carboxyphenylamino)-1-deoxy-D-ribulose 5-phosphate  (chloroplast)
   Genes: ATYo_0_5G14290

9. L-serine hydro-lyase (adding indole; L-tryptophan-forming), EC 4.2.1.20
   Indole + Serine → H2O, water + L-Tryptophan  (chloroplast)
   Genes: ATYo_0_3G49710 and ATYo_0_4G34480

10. L-serine hydro-lyase (adding indole; L-tryptophan-forming), EC 4.2.1.20
   Indole + Serine → H2O, water + L-Tryptophan  (chloroplast)
   Genes: ATYo_0_3G49710 and ATYo_0_5G53600

11. N-(5-Phospho-D-ribosyl)anthranilate:pyrophosphate phosphoribosyl-transferase (reversible), EC 2.4.2.18
   Anthranilate + 5-Phosphoribosyl 1-pyrophosphate → Diphosphate, Pyrophosphate + N-(5-Phospho-D-ribosyl)anthranilate  (chloroplast)
   Genes: ATYo_0_5G25590

12. N-(5-Phospho-D-ribosyl)anthranilate:pyrophosphate phosphoribosyl-transferase, EC 2.4.2.18
   Diphosphate, Pyrophosphate + N-(5-Phospho-D-ribosyl)anthranilate → Anthranilate + 5-Phosphoribosyl 1-pyrophosphate  (chloroplast)
   Genes: ATYo_0_5G25590

13. Chorismate pyruvate-lyase (amino-accepting), EC 4.1.3.27
   Glutamine + Chorismate → Pyruvate + Glutamate + H+, proton + Anthranilate  (chloroplast)
   Genes: ATYo_0_2G28560 and At1g24909 and At3g55870 and At5g57890
   Note: GPR curated from Uniprot stating that this enzyme is aheterotetramer, and a phylogenetic tree from an MSA of allgenes from KEGG associated to this reaction to find out whichof the genes not manually curated in Uniprot is an isoform ofwhich manually curated subunit.

14. Chorismate pyruvate-lyase (amino-accepting), EC 4.1.3.27
   Glutamine + Chorismate → Pyruvate + Glutamate + H+, proton + Anthranilate  (chloroplast)
   Genes: ATYo_0_2G28560 and At1g25220 and At3g55870 and At5g57890
   Note: GPR curated from Uniprot stating that this enzyme is aheterotetramer, and a phylogenetic tree from an MSA of allgenes from KEGG associated to this reaction to find out whichof the genes not manually curated in Uniprot is an isoform ofwhich manually curated subunit.

15. Chorismate pyruvate-lyase (amino-accepting), EC 4.1.3.27
   Glutamine + Chorismate → Pyruvate + Glutamate + H+, proton + Anthranilate  (chloroplast)
   Genes: ATYo_0_2G28560 and At1g24807 and At5g05730 and At5g57890
   Note: GPR curated from Uniprot stating that this enzyme is aheterotetramer, and a phylogenetic tree from an MSA of allgenes from KEGG associated to this reaction to find out whichof the genes not manually curated in Uniprot is an isoform ofwhich manually curated subunit.

16. Chorismate pyruvate-lyase (amino-accepting), EC 4.1.3.27
   Glutamine + Chorismate → Pyruvate + Glutamate + H+, proton + Anthranilate  (chloroplast)
   Genes: ATYo_0_2G28560 and At1g24909 and At5g05730 and At5g57890
   Note: GPR curated from Uniprot stating that this enzyme is aheterotetramer, and a phylogenetic tree from an MSA of allgenes from KEGG associated to this reaction to find out whichof the genes not manually curated in Uniprot is an isoform ofwhich manually curated subunit.

17. Chorismate pyruvate-lyase (amino-accepting), EC 4.1.3.27
   Glutamine + Chorismate → Pyruvate + Glutamate + H+, proton + Anthranilate  (chloroplast)
   Genes: ATYo_0_2G28560 and At1g25220 and At5g05730 and At5g57890
   Note: GPR curated from Uniprot stating that this enzyme is aheterotetramer, and a phylogenetic tree from an MSA of allgenes from KEGG associated to this reaction to find out whichof the genes not manually curated in Uniprot is an isoform ofwhich manually curated subunit.